Roseobacter-litoralis-strain-B14 (27410/27410-2020-group-project-group11_-roseobacter): Transport, Outer Membrane Porin
Organism: Roseobacter litoralis
101 reactions and 5 genes.
The model file names no subsystems; reactions are grouped by the subsystem or pathway that their identifiers have in BiGG, VMH, KEGG or MetaCyc, so a group may be only a fragment of its pathway.

reaction | equation | compartment | EC | gene rule | PMID
23CAMPtex: 23cAMP transport via diffusion (extracellular to periplasm) | 2',3'-Cyclic AMP [extracellular space] <-> 2',3'-Cyclic AMP [periplasm] | several | - | - | -
23CCMPtex: 23cCMP transport via diffusion (extracellular to periplasm) | 2',3'-Cyclic CMP [extracellular space] <-> 2',3'-Cyclic CMP [periplasm] | several | - | - | -
23CGMPtex: 23cGMP transport via diffusion (extracellular to periplasm) | 2',3'-Cyclic GMP [extracellular space] <-> 2',3'-Cyclic GMP [periplasm] | several | - | - | -
23CUMPtex: 23cUMP transport via diffusion (extracellular to periplasm) | 2',3'-Cyclic UMP [extracellular space] <-> 2',3'-Cyclic UMP [periplasm] | several | - | - | -
3hoxpactex: 3 hydroxyphenylacetic acid transport via diffusion extracellular to periplasm | 3 Hydroxyphenylacetic acid [extracellular space] <-> 3 Hydroxyphenylacetic acid [periplasm] | several | - | WP_187430861.1 | -
4HBAtex: 4-hydroxy-benzyl alcohol transport via diffusion (extracellular to periplasm) | 4-Hydroxy-benzyl alcohol [extracellular space] <-> 4-Hydroxy-benzyl alcohol [periplasm] | several | - | WP_187428545.1 or WP_187429003.1 | -
4PEPTtex: LalaDgluMdapDala (pentapeptide) transport via diffusion (extracellular to periplasm) | L-alanine-D-glutamate-meso-2,6-diaminoheptanedioate-D-alanine [extracellular space] <-> L-alanine-D-glutamate-meso-2,6-diaminoheptanedioate-D-alanine [periplasm] | several | - | - | -
ACGAtex: N-Acetyl-D-glucosamine transport via diffusion (extracellular to periplasm) | N-Acetyl-D-glucosamine [extracellular space] <-> N-Acetyl-D-glucosamine [periplasm] | several | - | - | -
ACtex: Acetate transport via diffusion (extracellular to periplasm) | Acetate [extracellular space] <-> Acetate [periplasm] | several | - | WP_187428545.1 or WP_187429003.1 | -
ALAtex: L-alanine transport via diffusion (extracellular to periplasm) | L-Alanine [extracellular space] <-> L-Alanine [periplasm] | several | - | - | -
ANHGMtex: GlcNAc-anhMurNAc transport via diffusion (extracellular to periplasm) | N-Acetyl-D-glucosamine(anhydrous)N-Acetylmuramic acid [extracellular space] <-> N-Acetyl-D-glucosamine(anhydrous)N-Acetylmuramic acid [periplasm] | several | - | - | -
ASO3tex: Arsenite transport via diffusion (extracellular to periplasm) | Arsenite [extracellular space] <-> Arsenite [periplasm] | several | - | - | -
ASPtex: L-aspartate transport via diffusion (extracellular to periplasm) | L-Aspartate [extracellular space] <-> L-Aspartate [periplasm] | several | - | - | -
BUTSO3tex: Butanesulfonate transport via diffusion (extracellular to periplasm) | Butanesulfonate [extracellular space] <-> Butanesulfonate [periplasm] | several | - | WP_187428545.1 or WP_187429003.1 | -
BUTtex: Butyrate transport via diffusion (extracellular to periplasm) | Butyrate (n-C4:0) [extracellular space] <-> Butyrate (n-C4:0) [periplasm] | several | - | WP_187428545.1 or WP_187429003.1 | -
CA2tex: Calcium (Ca+2) transport via diffusion (extracellular to periplasm) | Calcium [extracellular space] <-> Calcium [periplasm] | several | 3.6.3.8 | WP_187428545.1 or WP_187429003.1 | -
CD2tex: Cadmium (Cd+2) transport via diffusion (extracellular to periplasm) | Cadmium [extracellular space] <-> Cadmium [periplasm] | several | - | WP_187428545.1 or WP_187429003.1 | -
CGLYtex: L-Cysteinylglycine transport via diffusion (extracellular to periplasm) | Cys-Gly [extracellular space] <-> Cys-Gly [periplasm] | several | - | - | -
CHLtex: Choline transport via diffusion (extracellular to periplasm) | Choline [extracellular space] <-> Choline [periplasm] | several | - | - | -
CLtex: Chloride (Cl-1) transport via diffusion (extracellular to periplasm) | Chloride [extracellular space] <-> Chloride [periplasm] | several | - | WP_187428545.1 or WP_187429003.1 | -
CMtex: Chloramphenicol transport via diffusion (extracellular to periplasm) | Chloramphenicol [extracellular space] <-> Chloramphenicol [periplasm] | several | - | - | -
CO2tex: CO2 transport via diffusion (extracellular to periplasm) | CO2 [extracellular space] <-> CO2 [periplasm] | several | - | WP_187428545.1 or WP_187429003.1 | -
COBALT2tex: Cobalt (Co+2) transport via diffusion (extracellular to periplasm) | Co2+ [extracellular space] <-> Co2+ [periplasm] | several | - | WP_187428545.1 or WP_187429003.1 | -
CRNtex: L-carnitine transport via diffusion (extracellular to periplasm) | L-Carnitine [extracellular space] <-> L-Carnitine [periplasm] | several | - | - | -
CU2tex: Copper (Cu+2) transport via diffusion (extracellular to periplasm) | Cu2+ [extracellular space] <-> Cu2+ [periplasm] | several | - | WP_187428545.1 or WP_187429003.1 | -
DARBtex: D-arabinose transport via diffusion (extracellular to periplasm) | D Arabinose [extracellular space] <-> D Arabinose [periplasm] | several | - | WP_187430861.1 | -
DCAtex: Decanoate transport via diffusion (extracellular to periplasm) | Decanoate (n-C10:0) [extracellular space] <-> Decanoate (n-C10:0) [periplasm] | several | - | - | -
DMSOtex: Dimethyl sulfoxide transport via diffusion (extracellular to periplasm) | Dimethyl sulfoxide [extracellular space] <-> Dimethyl sulfoxide [periplasm] | several | - | - | -
DMStex: Dimethyl sulfide transport via diffusion (extracellular to periplasm) | Dimethyl sulfide [extracellular space] <-> Dimethyl sulfide [periplasm] | several | - | - | -
DOXRBCNtex: Doxorubicin transport via diffusion (extracellular to periplasm) | Doxorubicin [extracellular space] <-> Doxorubicin [periplasm] | several | - | - | -
ETHSO3tex: Ethanesulfonate transport via diffusion (extracellular to periplasm) | Ethanesulfonate [extracellular space] <-> Ethanesulfonate [periplasm] | several | - | WP_187428545.1 or WP_187429003.1 | -
ETOHtex: Ethanol transport via diffusion (extracellular to periplasm) | Ethanol [extracellular space] <-> Ethanol [periplasm] | several | - | WP_187428545.1 or WP_187429003.1 | -
FE2tex: Iron (II) transport via diffusion (extracellular to periplasm) | Fe2+ [extracellular space] <-> Fe2+ [periplasm] | several | - | WP_187428545.1 or WP_187429003.1 | -
FE3tex: Iron (III) transport via diffusion (extracellular to periplasm) | Fe3+ [extracellular space] <-> Fe3+ [periplasm] | several | - | WP_187428545.1 or WP_187429003.1 | -
FOAMtex: Formamide transport via diffusion extracellular to periplasm | Formamide [extracellular space] <-> Formamide [periplasm] | several | - | - | -
FORtex: Formate transport via diffusion (extracellular to periplasm) | Formate [extracellular space] <-> Formate [periplasm] | several | - | WP_187428545.1 or WP_187429003.1 | -
FRUtex: D-fructose transport via diffusion (extracellular to periplasm) | D-Fructose [extracellular space] <-> D-Fructose [periplasm] | several | - | - | -
FUSAtex: Fusidic acid transport via diffusion (extracellular to periplasm) | Fusidic acid [extracellular space] <-> Fusidic acid [periplasm] | several | - | - | -
G3PCtex: Glycero-3-phosphocholine transport via diffusion (extracellular to periplasm) | Sn-Glycero-3-phosphocholine [extracellular space] <-> Sn-Glycero-3-phosphocholine [periplasm] | several | - | - | -
G3PItex: Glycero-3-phospho-1-inositol transport via diffusion (extracellular to periplasm) | Sn-Glycero-3-phospho-1-inositol [extracellular space] <-> Sn-Glycero-3-phospho-1-inositol [periplasm] | several | - | - | -
G3PStex: Glycerophosphserine transport via diffusion (extracellular to periplasm) | Glycerophosphoserine [extracellular space] <-> Glycerophosphoserine [periplasm] | several | - | - | -
GALBDtex: Beta D-galactose transport via diffusion (extracellular to periplasm) | Beta D-Galactose [extracellular space] <-> Beta D-Galactose [periplasm] | several | - | - | -
GALURtex: D-galacturonate transport via diffusion (extracellular to periplasm) | D-Galacturonate [extracellular space] <-> D-Galacturonate [periplasm] | several | - | WP_187428545.1 or WP_187429003.1 | -
GBBTNtex: Gamma-butyrobetaine transport via diffusion (extracellular to periplasm) | Gamma-butyrobetaine [extracellular space] <-> Gamma-butyrobetaine [periplasm] | several | - | - | -
GLCtex: Glucose transport via diffusion (extracellular to periplasm) | D-Glucose [extracellular space] <-> D-Glucose [periplasm] | several | - | - | -
GLCURtex: D-glucuronat transport via diffusion (extracellular to periplasm) | D-Glucuronate [extracellular space] <-> D-Glucuronate [periplasm] | several | - | WP_187428545.1 or WP_187429003.1 | -
GLNtex: L-glutamine transport via diffusion (extracellular to periplasm) | L-Glutamine [extracellular space] <-> L-Glutamine [periplasm] | several | - | - | -
GLYBtex: Glycine betaine transport via diffusion (extracellular to periplasm) | Glycine betaine [extracellular space] <-> Glycine betaine [periplasm] | several | - | - | -
GLYC2Ptex: Glycerol-2-phosphate transport via diffusion (extracellular to periplasm) | Glycerol 2-phosphate [extracellular space] <-> Glycerol 2-phosphate [periplasm] | several | - | - | -
GLYCtex: Glycerol transport via diffusion (extracellular to periplasm) | Glycerol [extracellular space] <-> Glycerol [periplasm] | several | - | WP_187428545.1 or WP_187429003.1 | -
GLYtex: Glycine transport via diffusion (extracellular to periplasm) | Glycine [extracellular space] <-> Glycine [periplasm] | several | - | - | -
GSNtex: Guanosine transport via diffusion (extracellular to periplasm) | Guanosine [extracellular space] <-> Guanosine [periplasm] | several | - | - | -
H2Otex: H2O transport via diffusion (extracellular to periplasm) | H2O [extracellular space] <-> H2O [periplasm] | several | - | WP_187428545.1 or WP_187429003.1 or WP_187429990.1 or WP_187430847.1 (can also be spontaneous) | -
H2tex: Hydrogen transport via diffusion (extracellular to periplasm) | H2 [extracellular space] <-> H2 [periplasm] | several | - | WP_187428545.1 or WP_187429003.1 | -
HIStex: L-histidine transport via diffusion (extracellular to periplasm) | L-Histidine [extracellular space] <-> L-Histidine [periplasm] | several | - | - | -
Htex: Proton transport via diffusion (extracellular to periplasm) | H+ [extracellular space] <-> H+ [periplasm] | several | - | WP_187428545.1 or WP_187429003.1 | -
HXAtex: Hexanoate transport via diffusion (extracellular to periplasm) | Hexanoate (n-C6:0) [extracellular space] <-> Hexanoate (n-C6:0) [periplasm] | several | - | - | -
HYXNtex: Hypoxanthine transport via diffusion (extracellular to periplasm) | Hypoxanthine [extracellular space] <-> Hypoxanthine [periplasm] | several | - | WP_187428545.1 or WP_187429003.1 | -
ILEtex: L-isoleucine transport via diffusion (extracellular to periplasm) | L-Isoleucine [extracellular space] <-> L-Isoleucine [periplasm] | several | - | WP_187428545.1 or WP_187429003.1 | -
ISETACtex: Isethionate transport via diffusion (extracellular to periplasm) | Isethionic acid [extracellular space] <-> Isethionic acid [periplasm] | several | - | WP_187428545.1 or WP_187429003.1 | -
Ktex: Potassium transport via diffusion (extracellular to periplasm) | Potassium [extracellular space] <-> Potassium [periplasm] | several | - | WP_187428545.1 or WP_187429003.1 | -
LEUtex: L-leucine transport via diffusion (extracellular to periplasm) | L-Leucine [extracellular space] <-> L-Leucine [periplasm] | several | - | WP_187428545.1 or WP_187429003.1 | -
LYStex: L-lysine transport via diffusion (extracellular to periplasm) | L-Lysine [extracellular space] <-> L-Lysine [periplasm] | several | - | WP_187428545.1 or WP_187429003.1 | -
MELIBtex: Melibiose transport via diffusion (extracellular to periplasm) | Melibiose [extracellular space] <-> Melibiose [periplasm] | several | - | - | -
MEOHtex: Methanol transport via diffusion (extracellular to periplasm) | Methanol [extracellular space] <-> Methanol [periplasm] | several | - | WP_187428545.1 or WP_187429003.1 | -
METtex: L-methionine transport via diffusion (extracellular to periplasm) | L-Methionine [extracellular space] <-> L-Methionine [periplasm] | several | - | - | -
MG2tex: Magnesium (Mg+2) transport via diffusion (extracellular to periplasm) | Magnesium [extracellular space] <-> Magnesium [periplasm] | several | - | WP_187428545.1 or WP_187429003.1 | -
MINCYCtex: Minocycline transport via diffusion (extracellular to periplasm) | Minocycline [extracellular space] <-> Minocycline [periplasm] | several | - | - | -
MNtex: Manganese (Mn+2) transport via diffusion (extracellular to periplasm) | Mn2+ [extracellular space] <-> Mn2+ [periplasm] | several | - | WP_187428545.1 or WP_187429003.1 | -
MOBDtex: Molybdate transport via diffusion (extracellular to periplasm) | Molybdate [extracellular space] <-> Molybdate [periplasm] | several | - | WP_187428545.1 or WP_187429003.1 | -
MSO3tex: Methanesulfonate transport via diffusion (extracellular to periplasm) | Methanesulfonate [extracellular space] <-> Methanesulfonate [periplasm] | several | - | WP_187428545.1 or WP_187429003.1 | -
NAtex: Sodium transport via diffusion (extracellular to periplasm) | Sodium [extracellular space] <-> Sodium [periplasm] | several | - | WP_187428545.1 or WP_187429003.1 | -
NH4tex: Ammonia transport via diffusion (extracellular to periplasm) | Ammonium [extracellular space] <-> Ammonium [periplasm] | several | - | WP_187428545.1 or WP_187429003.1 (can also be spontaneous) | -
NI2tex: Nickel transport via diffusion (extracellular to periplasm) | Nickel [extracellular space] <-> Nickel [periplasm] | several | - | WP_187428545.1 or WP_187429003.1 | -
NO2tex: Nitrite transport via diffusion (extracellular to periplasm) | Nitrite [extracellular space] <-> Nitrite [periplasm] | several | - | WP_187428545.1 or WP_187429003.1 | -
NO3tex: Nitrate transport via diffusion (extracellular to periplasm) | Nitrate [extracellular space] <-> Nitrate [periplasm] | several | - | WP_187428545.1 or WP_187429003.1 | -
OCTAtex: Octanoate transport via diffusion (extracellular to periplasm) | Octanoate (n-C8:0) [extracellular space] <-> Octanoate (n-C8:0) [periplasm] | several | - | - | -
ORNtex: Ornithine transport via diffusion (extracellular to periplasm) | Ornithine [extracellular space] <-> Ornithine [periplasm] | several | - | - | -
PItex: Phosphate transport via diffusion (extracellular to periplasm) | Phosphate [extracellular space] <-> Phosphate [periplasm] | several | - | WP_187428545.1 or WP_187429003.1 | -
PPAtex: Propionate transport via diffusion | Propionate (n-C3:0) [extracellular space] <-> Propionate (n-C3:0) [periplasm] | several | - | WP_187428545.1 or WP_187429003.1 | -
PROGLYtex: L-Prolinylglycine transport via diffusion (extracellular to periplasm) | L-Prolinylglycine [extracellular space] <-> L-Prolinylglycine [periplasm] | several | - | - | -
PTRCtex: Putrescine transport via diffusion (extracellular to periplasm) | Putrescine [extracellular space] <-> Putrescine [periplasm] | several | - | - | -
PYRtex: Pyruvate transport via diffusion (extracellular to periplasm) | Pyruvate [extracellular space] <-> Pyruvate [periplasm] | several | - | WP_187428545.1 or WP_187429003.1 | -
RAFFtex: Raffinose transport transport via diffusion extracellular to periplasm | Raffinose [extracellular space] <-> Raffinose [periplasm] | several | - | WP_187430861.1 | -
RIBtex: Ribose transport via diffusion (extracellular to periplasm) | D-Ribose [extracellular space] <-> D-Ribose [periplasm] | several | - | - | -
SALCNtex: Salicin transport transport via diffusion extracellular to periplasm | Salicin [extracellular space] <-> Salicin [periplasm] | several | - | WP_187430861.1 | -
SO3tex: Sulfite transport via diffusion (extracellular to periplasm) | Sulfite [extracellular space] <-> Sulfite [periplasm] | several | - | WP_187428545.1 or WP_187429003.1 | -
SO4tex: Sulfate transport via diffusion (extracellular to periplasm) | Sulfate [extracellular space] <-> Sulfate [periplasm] | several | - | WP_187428545.1 or WP_187429003.1 | -
SUCRtex: Sucrose transport transport via diffusion (extracellular to periplasm) | Sucrose [extracellular space] <-> Sucrose [periplasm] | several | - | - | -
SULFACtex: Sulfoaceate transport via diffusion (extracellular to periplasm) | Sulfoacetate [extracellular space] <-> Sulfoacetate [periplasm] | several | - | WP_187428545.1 or WP_187429003.1 | -
TAURtex: Taurine transport via diffusion (extracellular to periplasm) | Taurine [extracellular space] <-> Taurine [periplasm] | several | - | WP_187428545.1 or WP_187429003.1 | -
THMtex: Thiamine transport via diffusion (extracellular to periplasm) | Thiamin [extracellular space] <-> Thiamin [periplasm] | several | - | - | -
TMAOtex: Trimethylamine N-oxide transport via diffusion (extracellular to periplasm) | Trimethylamine N-oxide [extracellular space] <-> Trimethylamine N-oxide [periplasm] | several | - | - | -
TMAtex: Trimethylamine transport via diffusion (extracellular to periplasm) | Trimethylamine [extracellular space] <-> Trimethylamine [periplasm] | several | - | - | -
TREtex: Trehalose transport via diffusion (extracellular to periplasm) | Trehalose [extracellular space] <-> Trehalose [periplasm] | several | - | - | -
TSULtex: Thiosulfate transport via diffusion (extracellular to periplasm) | Thiosulfate [extracellular space] <-> Thiosulfate [periplasm] | several | - | WP_187428545.1 or WP_187429003.1 | -
TTRCYCtex: Tetracycline transport via diffusion (extracellular to periplasm) | Tetracycline [extracellular space] <-> Tetracycline [periplasm] | several | - | - | -
UREAtex: Urea transport via diffusion (extracellular to periplasm) | Urea [extracellular space] <-> Urea [periplasm] | several | - | - | -
VALtex: L-valine transport via diffusion (extracellular to periplasm) | L-Valine [extracellular space] <-> L-Valine [periplasm] | several | - | WP_187428545.1 or WP_187429003.1 | -
XYLtex: D-xylose transport via diffusion (extracellular to periplasm) | D-Xylose [extracellular space] <-> D-Xylose [periplasm] | several | - | - | -
Zn2tex: Zinc (Zn+2) transport via diffusion (extracellular to periplasm) | Zinc [extracellular space] <-> Zinc [periplasm] | several | - | WP_187428545.1 or WP_187429003.1 | -

Genes: WP_187430861.1, WP_187428545.1, WP_187429003.1, WP_187429990.1, WP_187430847.1